Bacteroides finegoldii DSM 17565 (cgj-tang/MAMBO_MCMC_run): Lipopolysaccharide Biosynthesis / Recycling
Organism: Bacteroides finegoldii DSM 17565
27 reactions and 10 genes.
The model file names no subsystems; reactions are grouped by the subsystem or pathway that their identifiers have in BiGG, VMH, KEGG or MetaCyc, so a group may be only a fragment of its pathway.

1. Endotoxin Synthesis (lauroyl transferase) (EDTXS1), EC 2.3.1.-
   Dodecanoyl-ACP (n-C12:0ACP) + KDO(2)-lipid IV(A) -> acyl carrier protein + KDO(2)-lipid IV(A) with laurate  (cytosol)
   Genes: 0000000.0.peg.1628 [g234]

2. UDP-N-acetylglucosamine acyltransferase (UAGAAT), EC 2.3.1.129
   (R)-3-Hydroxytetradecanoyl-[acyl-carrier protein] + UDP-N-acetyl-alpha-D-glucosamine(2-) <-> acyl carrier protein + UDP-3-O-(3-hydroxytetradecanoyl)-N-acetylglucosamine  (cytosol)
   Genes: 0000000.0.peg.3112 [g633] or 0000000.0.peg.3839 [g634]

3. UDP-3-O-acetylglucosamine deacetylase (UHGADA), EC 3.5.1.108
   H2O + UDP-3-O-(3-hydroxytetradecanoyl)-N-acetylglucosamine -> acetate + UDP-3-O-(3-hydroxytetradecanoyl)-D-glucosamine  (cytosol)

4. UDP-3-O-(3-hydroxymyristoyl)glucosamine acyltransferase (U23GAAT), EC 2.3.1.191
   (R)-3-Hydroxytetradecanoyl-[acyl-carrier protein] + UDP-3-O-(3-hydroxytetradecanoyl)-D-glucosamine -> acyl carrier protein + H+ + UDP-2,3-bis(3-hydroxytetradecanoyl)glucosamine  (cytosol)
   Genes: 0000000.0.peg.3837 [g624]

5. Lipid A disaccaride synthase (LPADSS), EC 2.4.1.182
   2,3-Bis(3-hydroxytetradecanoyl)-beta-D-glucosaminyl 1-phosphate + UDP-2,3-bis(3-hydroxytetradecanoyl)glucosamine -> H+ + Lipid A Disaccharide + UDP  (cytosol)
   Genes: 0000000.0.peg.650 [g391]

6. Tetraacyldisaccharide 4kinase (TDSK), EC 2.7.1.130
   ATP + Lipid A Disaccharide -> ADP + H+ + 2,3,23-Tetrakis(beta-hydroxymyristoyl)-D-glucosaminyl-1,6-beta-D-glucosamine 1,4-bisphosphate  (cytosol)
   Genes: 0000000.0.peg.1374 [g598]

7. 3-deoxy-D-manno-octulosonic acid transferase (MOAT), EC 2.4.99.12
   CMP-3-deoxy-D-manno-octulosonate + 2,3,23-Tetrakis(beta-hydroxymyristoyl)-D-glucosaminyl-1,6-beta-D-glucosamine 1,4-bisphosphate -> CMP + H+ + KDO-lipid IV(A)  (cytosol)
   Genes: 0000000.0.peg.2899 [g161]

8. UDP-sugar hydrolase (USHD), EC 3.6.1.45
   H2O + UDP-2,3-bis(3-hydroxytetradecanoyl)glucosamine -> 2 H+ + 2,3-Bis(3-hydroxytetradecanoyl)-beta-D-glucosaminyl 1-phosphate + UMP  (cytosol)
   Genes: 0000000.0.peg.2678 [g651]

9. Endotoxin Synthesis (myristoyl transferase) (EDTXS2), EC 2.3.1.-
   KDO(2)-lipid IV(A) with laurate + Myristoyl-ACP (n-C14:0ACP) -> acyl carrier protein + KDO(2)-lipid (A)  (cytosol)

10. heptosyltransferase I (LPS core synthesis) (HEPT1), EC 2.4.1.-
   ADP-L-glycero-D-manno-heptose + KDO(2)-lipid (A) -> ADP + H+ + heptosyl-kdo2-lipidA  (cytosol)

11. heptosyltransferase II (LPS core synthesis) (HEPT2), EC 2.4.1.-
   ADP-L-glycero-D-manno-heptose + heptosyl-kdo2-lipidA -> ADP + H+ + heptosyl-heptosyl-kdo2-lipidA  (cytosol)

12. LPS heptose kinase I (LPS core synthesis) (HEPK1), EC 2.7.1.166
   ATP + heptosyl-heptosyl-kdo2-lipidA -> ADP + H+ + phospho-heptosyl-heptosyl-kdo2-lipidA  (cytosol)

13. heptosyltransferase III (LPS core synthesis) (HEPT3), EC 2.4.1.-
   ADP-L-glycero-D-manno-heptose + phospho-heptosyl-heptosyl-kdo2-lipidA -> ADP + H+ + heptosyl-phospho-heptosyl-heptosyl-kdo2-lipidA  (cytosol)

14. LPS heptose kinase II (LPS core synthesis) (HEPK2), EC 2.7.1.167
   ATP + heptosyl-phospho-heptosyl-heptosyl-kdo2-lipidA -> ADP + H+ + phospho-heptosyl-phospho-heptosyl-heptosyl-kdo2-lipidA  (cytosol)

15. 3-deoxy-D-manno-octulosonic acid transferase III (LPS core biosynthesis) (MOAT3C), EC 2.4.99.12
   CMP-3-deoxy-D-manno-octulosonate + phospho-heptosyl-phospho-heptosyl-heptosyl-kdo2-lipidA -> CMP + H+ + kdo-phospho-heptosyl-phospho-heptosyl-heptosyl-kdo2-lipidA  (cytosol)

16. rhamnosyltransferase I (LPS core biosynthesis) (RHAT1), EC 2.4.1.-
   dTDP-L-rhamnose + kdo-phospho-heptosyl-phospho-heptosyl-heptosyl-kdo2-lipidA -> dTDP + H+ + inner core oligosaccharide lipid A (E coli)  (cytosol)

17. glucosyltransferase I (LPS core synthesis) (GLCTR1), EC 2.4.1.-
   inner core oligosaccharide lipid A (E coli) + UDPglucose -> glucosyl-inner core oligosaccharide lipid A + H+ + UDP  (cytosol)

18. galactosyltransferase I (LPS core synthesis) (GALT1), EC 2.4.1.-
   glucosyl-inner core oligosaccharide lipid A + UDPglucose -> galactosyl-glucosyl-inner core oligosaccharide lipid A + H+ + UDP  (cytosol)

19. glucosyltransferase II (LPS core synthesis) (GLCTR2), EC 2.4.1.-
   galactosyl-glucosyl-inner core oligosaccharide lipid A + UDPglucose -> glucosyl-galactosyl-glucosyl-inner core oligosaccharide lipid A + H+ + UDP  (cytosol)

20. glucosyltransferase III (LPS core synthesis) (GLCTR3), EC 2.4.1.-
   glucosyl-galactosyl-glucosyl-inner core oligosaccharide lipid A + UDPglucose -> glucosyl-glucosyl-galactosyl-glucosyl-inner core oligosaccharide lipid A + H+ + UDP  (cytosol)

21. heptosyltransferase IV (LPS core synthesis) (HEPT4), EC 2.4.1.56
   ADP-L-glycero-D-manno-heptose + glucosyl-glucosyl-galactosyl-glucosyl-inner core oligosaccharide lipid A -> ADP + core oligosaccharide lipid A + H+  (cytosol)

22. D-glycero-D-manno-heptose 7-phosphate kinase (GMHEPK), EC 2.7.1.167, 2.7.7.70
   ATP + D-Glycero-D-manno-heptose 7-phosphate -> ADP + D-Glycero-D-manno-heptose 1,7-bisphosphate + H+  (cytosol)

23. D-glycero-D-manno-heptose 1,7-bisphosphate phosphatase (GMHEPPA), EC 3.1.3.82, 3.1.3.83
   D-Glycero-D-manno-heptose 1,7-bisphosphate + H2O -> D-Glycero-D-manno-heptose 1-phosphate + phosphate  (cytosol)

24. D-glycero-D-manno-hepose 1-phosphate adenyltransferase (GMHEPAT), EC 2.7.1.167, 2.7.7.70
   ATP + D-Glycero-D-manno-heptose 1-phosphate + H+ -> ADP-D-glycero-D-manno-heptose + Diphosphate  (cytosol)

25. ADP-D-glycero-D-manno-heptose epimerase (AGMHE), EC 5.1.3.20
   ADP-D-glycero-D-manno-heptose -> ADP-L-glycero-D-manno-heptose  (cytosol)

26. 3-deoxy-manno-octulosonate-8-phosphatase (KDOPP), EC 3.1.3.45
   H2O + 3-Deoxy-D-manno-octulosonate 8-phosphate -> 3-Deoxy-D-manno-2-octulosonate + phosphate  (cytosol)
   Genes: 0000000.0.peg.3384 [g365]

27. 3-deoxy-manno-octulosonate cytidylyltransferase (KDOCT2), EC 2.7.7.38
   CTP + 3-Deoxy-D-manno-2-octulosonate -> CMP-3-deoxy-D-manno-octulosonate + Diphosphate  (cytosol)
   Genes: 0000000.0.peg.2799 [g364]

Genes: 0000000.0.peg.1628, 0000000.0.peg.2799, 0000000.0.peg.3384, 0000000.0.peg.650, 0000000.0.peg.2899, 0000000.0.peg.1374, 0000000.0.peg.3837, 0000000.0.peg.3112, 0000000.0.peg.3839, 0000000.0.peg.2678